One subsystem of S94_minglc_871_04-11-2021 (andreas-wagner-uzh/community-assembly-2022), a genome-scale metabolic model of an organism or community that the file does not name: 4 reactions.
The model file names no subsystems; reactions are grouped by the subsystem or pathway that their identifiers have in BiGG, VMH, KEGG or MetaCyc, so a group may be only a fragment of its pathway.

reaction | equation | compartment | EC | gene rule | PMID
Fe(II):oxygen oxidoreductase | O2 + 4 H+ + 4 Fe2+ -> 2 H2O + 4 fe3 | cytosol | - | - | -
rxn07588 | S-Adenosyl-L-methionine + Cobalt-precorrin 6B -> S-Adenosyl-homocysteine + Cobalt-precorrin 7 | cytosol | - | - | -
Bilirubin:oxygen oxidoreductase | O2 + 2 Bilirubin -> 2 H2O + 2 Biliverdin | cytosol | - | - | -
Bilirubin:NAD+ oxidoreductase | NADH + H+ + Biliverdin -> NAD + Bilirubin | cytosol | - | - | -

Subsystem: Porphyrin and chlorophyll metabolism